Glycerolipid metabolism in Helicobacter pylori
Subsystem of 210.8698 (emmamglass/Bacterial_Pathogens_GENRE_Database), a genome-scale metabolic model of Helicobacter pylori. It holds 5 reactions and 7 genes.
The model file names no subsystems; reactions are grouped by the subsystem or pathway that their identifiers have in BiGG, VMH, KEGG or MetaCyc, so a group may be only a fragment of its pathway.
Gene identifiers with a prefix, such as rxy:Rxyl_0854, appear to be sequence matches in KEGG and can belong to other species.

1. Phosphatidylglycerol:Membrane-Derived-Oligosaccharide-D-Glucose Glycerophosphotransferase, EC 2.7.8.20
   Phosphatidylglycerol + Diglucosyl-diacylglycerol ⇌ Glycerophosphoglycoglycerolipid + 1,2-Diacyl-sn-glycerol  (cytosol)
   Genes: rxy:Rxyl_0854 or mhw:ACT01_07725

2. UDPglucose:1,2-diacylglycerol 3-D-glucosyltransferase, EC 2.4.1.157, 2.4.1.336
   UDP-glucose + 1,2-Diacyl-sn-glycerol ⇌ Glcbeta1->3acyl2Gro + UDP  (cytosol)
   Genes: mpz:Marpi_0366

3. ATP:1,2-diacylglycerol 3-phosphotransferase, EC 2.7.1.107
   ATP + 1,2-Diacyl-sn-glycerol ⇌ ADP + H+ + 1,2-diacyl-sn-glycerol 3-phosphate  (cytosol)
   Genes: hpp:HPP12_0710

4. Acyl-Coa:1-Acyl-Sn-Glycerol-3-Phosphate 2-O-Acyltransferase, EC 2.3.1.51
   CoA + 2 H+ + 1,2-diacyl-sn-glycerol 3-phosphate ⇌ 1-Acyl-sn-glycerol 3-phosphate + Acyl-CoA  (cytosol)
   Genes: hpa:HPAG1_1295

5. acyl-CoA:sn-glycerol-3-phosphate 1-O-acyltransferase, EC 2.3.1.15
   Acyl-CoA + H+ + Glycerol-3-phosphate ⇌ 1-Acyl-sn-glycerol 3-phosphate + CoA  (cytosol)
   Genes: hey:MWE_1697 or hpl:HPB8_1366